Cardiolipin Biosynthesis CL(11:0/17:0/19:0/21:0) (SMP0184942)

Organism: Homo sapiens
Category: Metabolite Pathway / Metabolic

Summary:
Cardiolipin (CL) is an important component of the inner mitochondrial membrane where it constitutes about 20% of the total lipid composition. It is essential for the optimal function of numerous enzymes that are involved in mitochondrial energy metabolism (Wikipedia). Cardiolipin biosynthesis occurs mainly in the mitochondria, but there also exists an alternative synthesis route for CDP-diacylglycerol that takes place in the endoplasmic reticulum. This second route may supplement this pathway. All membrane-localized enzymes are coloured dark green in the image. First, dihydroxyacetone phosphate (or glycerone phosphate) from glycolysis is used by the cytosolic enzyme glycerol-3-phosphate dehydrogenase [NAD(+)] to synthesize sn-glycerol 3-phosphate. Second, the mitochondrial outer membrane enzyme glycerol-3-phosphate acyltransferase esterifies an acyl-group to the sn-1 position of sn-glycerol 3-phosphate to form 1-acyl-sn-glycerol 3-phosphate (lysophosphatidic acid or LPA). Third, the enzyme 1-acyl-sn-glycerol-3-phosphate acyltransferase converts LPA into phosphatidic acid (PA or 1,2-diacyl-sn-glycerol 3-phosphate) by esterifying an acyl-group to the sn-2 position of the glycerol backbone. PA is then transferred to the inner mitochondrial membrane to continue cardiolipin synthesis. Fourth, magnesium-dependent phosphatidate cytidylyltransferase catalyzes the conversion of PA into CDP-diacylglycerol. Fifth, CDP-diacylglycerol--glycerol-3-phosphate 3-phosphatidyltransferase synthesizes phosphatidylglycerophosphate (PGP). Sixth, phosphatidylglycerophosphatase and protein-tyrosine phosphatase dephosphorylates PGP to form phosphatidylglycerol (PG). Last, cardiolipin synthase catalyzes the synthesis of cardiolipin by transferring a phosphatidyl group from a second CDP-diacylglycerol to PG. It requires a divalent metal cation cofactor.

References:
PMID 16678169, PMID 21173190, PMID 22409430, PMID 18238778, PMID 24549054, PMID 7772607, PMID 14702039, PMID 17974005